A KEGG organism pathway
Organism: Cereibacter sphaeroides 2.4.1 (Prokaryotes > Bacteria > Alphaproteobacteria > Cereibacter)
Projected from a reference pathway through KEGG orthologs, so not all of it need apply to this organism.

[Interactions and regulation (reference wiring, genes placed by orthology)]
- pduO activates Cob(II)alamin by binding.
- Cobamide coenzyme activates mcmA.
- Cobamide coenzyme binds argK.
- argK binds mcmA.

[Genes]
- pduO (RSP_1692): ATP:cob(I)alamin adenosyltransferase [K00798; EC 2.5.1.17]
- argK (RSP_2015): arginine/ornithine transport system ATPase [K07588; EC 3.6.5.-]
- mcmA (RSP_2192): methylmalonyl-CoA mutase [K01847; EC 5.4.99.2]
- RSP_2124: methionine synthase I [K00548; EC 2.1.1.13]
- RSP_2768: Pterin binding enzyme [K00548; EC 2.1.1.13]
- RSP_3346: methionine synthase (B12-dependent) [K00548; EC 2.1.1.13]
- RSP_3347: methionine synthase (B12-dependent) [K00548; EC 2.1.1.13]

This pathway is Cobalamin transport and metabolism - Cereibacter sphaeroides 2.4.1.
KEGG pathway rsp04980
Class: Organismal Systems > Digestive system
